One subsystem of AGORA2 Streptococcus agalactiae FSL S3 062, a genome-scale metabolic model of Streptococcus agalactiae FSL S3 062, version 2.01: 4 reactions and 6 genes.

1. Adenine Phosphoribosyltransferase, EC 2.4.2.7, 2.4.2.8
   Adenine + 5-Phospho-alpha-D-ribose 1-diphosphate -> AMP + Diphosphate  (cytosol)
   Genes: SAG0011_RS0104300 or WP_000365345.1

2. Guanine Phosphoribosyltransferase, EC 2.4.2.22, 2.4.2.7, 2.4.2.8
   Guanine + 5-Phospho-alpha-D-ribose 1-diphosphate -> GMP + Diphosphate  (cytosol)
   Genes: SAG0011_RS0105740

3. Hypoxanthine Phosphoribosyltransferase (Hypoxanthine), EC 2.4.2.8
   Hypoxanthine + 5-Phospho-alpha-D-ribose 1-diphosphate -> IMP + Diphosphate  (cytosol)
   Genes: SAG0011_RS0105740

4. uracil phosphoribosyltransferase, EC 2.4.2.9
   5-Phospho-alpha-D-ribose 1-diphosphate + uracil -> Diphosphate + UMP  (cytosol)
   Genes: (upp [WP_000514490.1] or SAG0011_RS0109950 or SAG0011_RS0102665) and SAG0011_RS0102665

Subsystem: Nucleotide salvage pathway